One subsystem of Path2Models BMID000000141294, a genome-scale metabolic model of Bifidobacterium animalis subsp. lactis (strain DSM 10140 / JCM 10602 / LMG 18314): 4 reactions and 7 genes.
The model assigns no subsystems; reactions are grouped by the KEGG pathway of their KEGG reaction, so a group may be only a fragment of its pathway. Arrows are two-way because the pipeline did not curate directions.

1. acetyl-CoA:phosphate acetyltransferase, EC 2.3.1.8
   CoA + acetyl phosphate(2-) <-> acetyl-CoA(4-) + phosphate  (intracellular)
   Genes: pta [Balat_0972]
   KEGG R00230

2. ATP:acetate phosphotransferase, EC 2.7.2.1, 2.7.2.15
   acetyl phosphate(2-) + ADP <-> acetate + ATP  (intracellular)
   Genes: BALAT_RS04805 [Balat_0973]
   KEGG R00315

3. L-glutamate:NAD+ oxidoreductase (deaminating), EC 1.4.1.2, 1.4.1.3, 1.4.1.4
   H2O + NAD(+) + L-glutamate <-> H(+) + NADH(2-) + NH4(+) + 2-oxoglutarate  (intracellular)
   Genes: gdhA [Balat_0010] or BALAT_RS01270 [Balat_0255] or BALAT_RS04405 [Balat_0891] or gltB [Balat_0892]
   KEGG R00243

4. L-Alanine:NAD+ oxidoreductase (deaminating), EC 1.4.1.1
   H2O + L-alanine zwitterion + NAD(+) <-> H(+) + NADH(2-) + NH4(+) + pyruvate  (intracellular)
   Genes: BALAT_RS04180 [Balat_0847]
   KEGG R00396

Subsystem: Taurine and hypotaurine metabolism